# Metabolic pathways - Mycobacterium stomatepiae (part 7 of 9)
KEGG pathway msto01100
Organism: Mycobacterium stomatepiae (Prokaryotes > Bacteria > Actinomycetota > Mycobacterium)
Projected from a reference pathway through KEGG orthologs, so not all of it need apply to this organism.

## Further reactions
Acetyl adenylate <=> Acetyl-CoA. Acetyl adenylate + CoA <=> AMP + Acetyl-CoA (R00236, EC 6.2.1.1). Catalysed by acetyl-CoA synthetase: acsA_1, acsA_2.
Acetaldehyde <=> Acetate. Acetaldehyde + NAD+ + H2O <=> Acetate + NADH + H+ (R00710, EC 1.2.1.3). Catalysed by aldehyde dehydrogenase (NAD+): MSTO_23690, MSTO_23700, MSTO_34860, MSTO_36180, MSTO_36990, aldA, MSTO_52000, MSTO_52540, MSTO_55610, MSTO_59730.
Acetaldehyde <=> Acetate. Acetaldehyde + NADP+ + H2O <=> Acetate + NADPH + H+ (R00711, EC 1.2.1.-). Catalysed by aldehyde dehydrogenase: MSTO_23880, MSTO_31860.
Methylphosphonate <=> alpha-D-Ribose 1-methylphosphonate 5-triphosphate. ATP + Methylphosphonate <=> alpha-D-Ribose 1-methylphosphonate 5-triphosphate + Adenine (R10185, EC 2.7.8.37). Catalysed by alpha-D-ribose 1-methylphosphonate 5-triphosphate synthase subunit PhnL: MSTO_38860; alpha-D-ribose 1-methylphosphonate 5-triphosphate synthase subunit PhnI: phnI (MSTO_38900); alpha-D-ribose 1-methylphosphonate 5-triphosphate synthase subunit PhnH: phnH (MSTO_38910); alpha-D-ribose 1-methylphosphonate 5-triphosphate synthase subunit PhnG: MSTO_38920.
alpha-D-Ribose 1-methylphosphonate 5-triphosphate <=> alpha-D-Ribose 1-methylphosphonate 5-phosphate. alpha-D-Ribose 1-methylphosphonate 5-triphosphate + H2O <=> alpha-D-Ribose 1-methylphosphonate 5-phosphate + Diphosphate (R10186, EC 3.6.1.63). Catalysed by alpha-D-ribose 1-methylphosphonate 5-triphosphate diphosphatase: MSTO_38850.
alpha-D-Ribose 1-methylphosphonate 5-phosphate <=> alpha-D-Ribose 1,2-cyclic phosphate 5-phosphate. alpha-D-Ribose 1-methylphosphonate 5-phosphate + S-Adenosyl-L-methionine + Reduced acceptor <=> alpha-D-Ribose 1,2-cyclic phosphate 5-phosphate + Methane + L-Methionine + 5'-Deoxyadenosine + Acceptor (R10204, EC 4.7.1.1). Catalysed by alpha-D-ribose 1-methylphosphonate 5-phosphate C-P lyase: MSTO_38880.
Acetyl phosphate <=> Acetate. Acetyl phosphate + H2O <=> Acetate + Orthophosphate (R00317, EC 3.6.1.7). Catalysed by acylphosphatase: acyP (MSTO_18210).
Pyruvate <=> L-Cysteine. L-Cysteine + H2O <=> Hydrogen sulfide + Pyruvate + Ammonia (R00782, EC 4.4.1.13). Catalysed by cysteine-S-conjugate beta-lyase: MSTO_00300, MSTO_61090.
L-Cystine <=> Thiocysteine. L-Cystine + H2O <=> Pyruvate + Ammonia + Thiocysteine (R02408, EC 4.4.1.13). Catalysed by cysteine-S-conjugate beta-lyase: MSTO_00300, MSTO_61090.
D-Alanine <=> D-Alanyl-D-alanine. ATP + 2 D-Alanine <=> ADP + Orthophosphate + D-Alanyl-D-alanine (R01150, EC 6.3.2.4). Catalysed by D-alanine-D-alanine ligase: ddl (MSTO_18790).
Pyruvate <=> Mercaptopyruvate. Mercaptopyruvate + Thioredoxin <=> Hydrogen sulfide + Pyruvate + Thioredoxin disulfide (R03105, EC 2.8.1.2). Catalysed by thiosulfate/3-mercaptopyruvate sulfurtransferase: sseB (MSTO_00480), sseA (MSTO_26120), MSTO_46500.
L-Cysteine + [Enzyme]-cysteine <=> [Enzyme]-S-sulfanylcysteine. [Enzyme]-cysteine + L-Cysteine <=> [Enzyme]-S-sulfanylcysteine + L-Alanine (R07460, EC 2.8.1.7). Catalysed by cysteine desulfurase: MSTO_19230, MSTO_36490.
3-Sulfino-L-alanine <=> Hypotaurine. 3-Sulfino-L-alanine <=> Hypotaurine + CO2 (R02466, EC 4.1.1.15). Catalysed by glutamate decarboxylase: gadB.
Taurine <=> L-Cysteate. L-Cysteate <=> Taurine + CO2 (R01682, EC 4.1.1.15). Catalysed by glutamate decarboxylase: gadB.
Phosphoenolpyruvate <=> Pyruvate. Nucleoside triphosphate + Pyruvate <=> NDP + Phosphoenolpyruvate (R02320, EC 2.7.1.40). Catalysed by pyruvate kinase: pykA, pyk.
Phosphoenolpyruvate <=> Enolpyruvoyl-2-diphospho-5'-guanosine. Phosphoenolpyruvate + GTP <=> Enolpyruvoyl-2-diphospho-5'-guanosine + Diphosphate (R12646, EC 2.7.7.105). Catalysed by 2-phospho-L-lactate/phosphoenolpyruvate guanylyltransferase: cofC.
Enolpyruvoyl-2-diphospho-5'-guanosine <=> Dehydro coenzyme F420-0. Enolpyruvoyl-2-diphospho-5'-guanosine + 7,8-Didemethyl-8-hydroxy-5-deazariboflavin <=> GMP + Dehydro coenzyme F420-0 (R12648, EC 2.7.8.28). Catalysed by LPPG:FO 2-phospho-L-lactate transferase: cofD.
Dehydro coenzyme F420-0 <=> Coenzyme F420-0. Coenzyme F420-0 + FMN <=> Dehydro coenzyme F420-0 + Reduced FMN (R12720, EC 1.3.8.17). Catalysed by dehydro coenzyme F420 reductase / coenzyme F420-0:L-glutamate ligase / coenzyme F420-1:gamma-L-glutamate ligase: fbiB.
Oxaloacetate <=> L-Aspartate. L-Aspartate + H2O + Oxygen <=> Oxaloacetate + Ammonia + Hydrogen peroxide (R00357, EC 1.4.3.16). Catalysed by L-aspartate oxidase: nadB.
2-Oxoglutarate <=> Succinyl-CoA. 2-Oxoglutarate + CoA + NAD+ <=> Succinyl-CoA + CO2 + NADH + H+ (R08549, EC 1.2.1.105). Catalysed by dihydrolipoyl dehydrogenase: lpd; multifunctional 2-oxoglutarate metabolism enzyme: kgd.
D-Glutamate <=> D-Glutamine. D-Glutamine + H2O <=> D-Glutamate + Ammonia (R01579, EC 3.5.1.2). Catalysed by phosphoribosylformylglycinamidine synthase subunit PurQ / glutaminase: purQ.
Lanosterol <=> 4,4-Dimethyl-5alpha-cholesta-8,14,24-trien-3beta-ol. Lanosterol + 6 Reduced ferredoxin + 6 H+ + 3 Oxygen <=> 4,4-Dimethyl-5alpha-cholesta-8,14,24-trien-3beta-ol + Formate + 6 Oxidized ferredoxin + 4 H2O (R12323, EC 1.14.15.36). Catalysed by sterol 14alpha-demethylase: MSTO_45820.
Succinate semialdehyde <=> 2,4-Dihydroxyhept-2-enedioate. Succinate semialdehyde + Pyruvate <=> 2,4-Dihydroxyhept-2-enedioate (R01647, EC 4.1.2.52). Catalysed by 4-hydroxy-2-oxoheptanedioate aldolase: MSTO_35780.
2-Hydroxy-2,4-pentadienoate <=> 2-Hydroxy-6-oxonona-2,4-diene-1,9-dioate. 2-Hydroxy-2,4-pentadienoate + Succinate <=> 2-Hydroxy-6-oxonona-2,4-diene-1,9-dioate + H2O (R02603, EC 3.7.1.14). Catalysed by 2-hydroxy-6-oxonona-2,4-dienedioate hydrolase: MSTO_47100, MSTO_47670.
2-Methylpropanoyl-CoA <=> 2-Methylprop-2-enoyl-CoA. 2-Methylpropanoyl-CoA + Acceptor <=> 2-Methylprop-2-enoyl-CoA + Reduced acceptor (R02661, EC 1.3.8.5, 1.3.8.7). Catalysed by acyl-CoA dehydrogenase: MSTO_04380, MSTO_13520, MSTO_13540, fadE1_1, fadE23, MSTO_22320, fadE4, fadE2, fadE1_2, MSTO_38190, MSTO_39380, MSTO_41480, MSTO_47490, fadE13, MSTO_59460, MSTO_60030; short-chain 2-methylacyl-CoA dehydrogenase: fadE19 (MSTO_56040).
2-Methylprop-2-enoyl-CoA <=> (S)-3-Hydroxyisobutyryl-CoA. 2-Methylprop-2-enoyl-CoA + H2O <=> (S)-3-Hydroxyisobutyryl-CoA (R04224, EC 4.2.1.17). Catalysed by enoyl-CoA hydratase: MSTO_12360, echA17, echA8, echA14, MSTO_59290; 3-hydroxyacyl-CoA dehydrogenase / enoyl-CoA hydratase / 3-hydroxybutyryl-CoA epimerase: fadB.
(S)-3-Hydroxyisobutyrate <=> (S)-Methylmalonate semialdehyde. (S)-3-Hydroxyisobutyrate + NAD+ <=> (S)-Methylmalonate semialdehyde + NADH + H+ (R05066, EC 1.1.1.31). Catalysed by 3-hydroxyisobutyrate dehydrogenase: mmsB (MSTO_28330).
(S)-Methylmalonate semialdehyde <=> Propanoyl-CoA. (S)-Methylmalonate semialdehyde + CoA + NAD+ <=> Propanoyl-CoA + CO2 + NADH + H+ (R00935, EC 1.2.1.27). Catalysed by malonate-semialdehyde dehydrogenase (acetylating) / methylmalonate-semialdehyde dehydrogenase: mmsA_1, mmsA_2.
(S)-Methylmalonate semialdehyde <=> Methylmalonate. (S)-Methylmalonate semialdehyde + NAD+ + H2O <=> Methylmalonate + NADH + H+ (R03869, EC 1.2.1.3). Catalysed by aldehyde dehydrogenase (NAD+): MSTO_23690, MSTO_23700, MSTO_34860, MSTO_36180, MSTO_36990, aldA, MSTO_52000, MSTO_52540, MSTO_55610, MSTO_59730.
(S)-Methylmalonate semialdehyde <=> L-3-Aminoisobutanoate. L-3-Aminoisobutanoate + 2-Oxoglutarate <=> (S)-Methylmalonate semialdehyde + L-Glutamate (R04188, EC 2.6.1.22). Catalysed by 4-aminobutyrate aminotransferase / (S)-3-amino-2-methylpropionate transaminase / 5-aminovalerate transaminase: gabT.
2-Phenylacetamide <=> Phenylacetic acid. 2-Phenylacetamide + H2O <=> Phenylacetic acid + Ammonia (R02540, EC 3.5.1.4). Catalysed by amidase: MSTO_13050, amiC (MSTO_17690), amiB2 (MSTO_53360), amiA2 (MSTO_57740).
Benzene-1,2,4-triol <=> 2-Maleylacetate. Benzene-1,2,4-triol + Oxygen <=> 2-Maleylacetate (R03891, EC 1.13.11.37). Catalysed by hydroxyquinol 1,2-dioxygenase: MSTO_00790.
Benzene-1,2,4-triol <=> 3-Hydroxy-cis,cis-muconate. Benzene-1,2,4-triol + Oxygen <=> 3-Hydroxy-cis,cis-muconate (R04061, EC 1.13.11.37). Catalysed by hydroxyquinol 1,2-dioxygenase: MSTO_00790.
L-Phenylalanine <=> 2-Phenylacetamide. L-Phenylalanine + Oxygen <=> 2-Phenylacetamide + CO2 (R00698, EC 1.11.1.21). Catalysed by catalase-peroxidase: katG2 (MSTO_05640).
Mandelonitrile <=> Prunasin. Prunasin + H2O <=> Mandelonitrile + D-Glucose (R02558, EC 3.2.1.21). Catalysed by beta-glucosidase: bglS (MSTO_35360).
Prunasin <=> Amygdalin. Prunasin + D-Glucose <=> Amygdalin + H2O (R02985, EC 3.2.1.21). Catalysed by beta-glucosidase: bglS.
Quercetin <=> Isoquercitrin. Isoquercitrin + H2O <=> Quercetin + beta-D-Glucose (R13065, EC 3.2.1.21). Catalysed by beta-glucosidase: bglS.
4-Coumaryl alcohol <=> p-Hydroxyphenyl lignin (R04007, EC 1.11.1.21). Catalysed by catalase-peroxidase: katG2.
Coniferyl alcohol <=> Guaiacyl lignin (R02596, EC 1.11.1.21). Catalysed by catalase-peroxidase: katG2.
Sinapyl alcohol <=> Syringyl lignin (R03919, EC 1.11.1.21). Catalysed by catalase-peroxidase: katG2.
Itaconate <=> Itaconyl-CoA. ATP + Itaconate + CoA <=> ADP + Orthophosphate + Itaconyl-CoA (R02404, EC 6.2.1.5). Catalysed by succinyl-CoA synthetase alpha subunit: sucD; succinyl-CoA synthetase beta subunit: sucC.
D-Fructose 6-phosphate <=> D-Fructose 1,6-bisphosphate. Diphosphate + D-Fructose 6-phosphate <=> Orthophosphate + D-Fructose 1,6-bisphosphate (R00764, EC 2.7.1.90). Catalysed by ATP-dependent phosphofructokinase / diphosphate-dependent phosphofructokinase: pfkA.
GTP <=> GMP. GTP + H2O <=> GMP + Diphosphate (R00426, EC 3.6.1.9). Catalysed by nucleoside triphosphate diphosphatase: MSTO_50730.
GTP <=> Guanosine 3'-diphosphate 5'-triphosphate. ATP + GTP <=> AMP + Guanosine 3'-diphosphate 5'-triphosphate (R00429, EC 2.7.6.5). Catalysed by GTP diphosphokinase / guanosine-3',5'-bis(diphosphate) 3'-diphosphatase: relA (MSTO_14190).
Guanosine 3'-diphosphate 5'-triphosphate <=> Guanosine 3',5'-bis(diphosphate). Guanosine 3'-diphosphate 5'-triphosphate + H2O <=> Guanosine 3',5'-bis(diphosphate) + Orthophosphate (R03409, EC 3.6.1.11, 3.6.1.40). Catalysed by exopolyphosphatase / guanosine-5'-triphosphate,3'-diphosphate pyrophosphatase: MSTO_31480, MSTO_50780.
Guanosine 3',5'-bis(diphosphate) <=> GDP. Guanosine 3',5'-bis(diphosphate) + H2O <=> GDP + Diphosphate (R00336, EC 3.1.7.2). Catalysed by GTP diphosphokinase / guanosine-3',5'-bis(diphosphate) 3'-diphosphatase: relA.
GDP <=> GTP. GTP + Pyruvate <=> GDP + Phosphoenolpyruvate (R00430, EC 2.7.1.40). Catalysed by pyruvate kinase: pykA, pyk.
GTP <=> 3',5'-Cyclic GMP. GTP <=> 3',5'-Cyclic GMP + Diphosphate (R00434, EC 4.6.1.1). Catalysed by adenylate cyclase: cya (MSTO_10830), cyaO (MSTO_30410), MSTO_43830, MSTO_53380.
Guanosine <=> Guanine. Guanosine + H2O <=> Guanine + D-Ribose (R01677, EC 3.2.2.1). Catalysed by purine nucleosidase: MSTO_27270.
Guanine <=> GMP. GMP + Diphosphate <=> Guanine + 5-Phospho-alpha-D-ribose 1-diphosphate (R01229, EC 2.4.2.8). Catalysed by hypoxanthine phosphoribosyltransferase: hpt (MSTO_44000).
Xanthosine <=> Xanthine. Xanthosine + H2O <=> Xanthine + D-Ribose (R02143, EC 3.2.2.1). Catalysed by purine nucleosidase: MSTO_27270.
Xanthine <=> Xanthosine 5'-phosphate. Xanthosine 5'-phosphate + Diphosphate <=> Xanthine + 5-Phospho-alpha-D-ribose 1-diphosphate (R02142, EC 2.4.2.8). Catalysed by hypoxanthine phosphoribosyltransferase: hpt.
Xanthosine <=> Xanthine. Xanthosine + Orthophosphate <=> Xanthine + alpha-D-Ribose 1-phosphate (R02297, EC 2.4.2.1). Catalysed by purine-nucleoside phosphorylase: punA.
1,7-Dimethylxanthine <=> 5-Acetylamino-6-formylamino-3-methyluracil (R07940, EC 2.3.1.5). Catalysed by arylamine N-acetyltransferase: nat (MSTO_44690).
dGTP <=> dGMP. dGTP + H2O <=> dGMP + Diphosphate (R01855, EC 3.6.1.-). Catalysed by XTP/dITP diphosphohydrolase: MSTO_54610.
dGTP <=> Deoxyguanosine. dGTP + H2O <=> Deoxyguanosine + Triphosphate (R01856, EC 3.1.5.1). Catalysed by dGTPase: dgt (MSTO_57880).
Deoxyguanosine <=> Guanine. Deoxyguanosine + Orthophosphate <=> Guanine + 2-Deoxy-D-ribose 1-phosphate (R01969, EC 2.4.2.1). Catalysed by purine-nucleoside phosphorylase: punA.
Dihydrofolate <=> Folate. Dihydrofolate + NAD+ <=> Folate + NADH + H+ (R02235, EC 1.5.1.3). Catalysed by dihydrofolate reductase: folA.
Folate <=> Tetrahydrofolate. Tetrahydrofolate + 2 NAD+ <=> Folate + 2 NADH + 2 H+ (R00937, EC 1.5.1.3). Catalysed by dihydrofolate reductase: folA.
Folinic acid <=> 5,10-Methenyltetrahydrofolate. ATP + Folinic acid + H+ <=> ADP + Orthophosphate + 5,10-Methenyltetrahydrofolate (R02301, EC 6.3.3.2). Catalysed by 5-formyltetrahydrofolate cyclo-ligase: MSTO_49860.
Tetrahydrofolate <=> 10-Formyltetrahydrofolate. L-Methionyl-tRNA + 10-Formyltetrahydrofolate <=> Tetrahydrofolate + N-Formylmethionyl-tRNA (R03940, EC 2.1.2.9). Catalysed by methionyl-tRNA formyltransferase: fmt (MSTO_12970).
Tetrahydrofolate <=> 5,10-Methenyltetrahydrofolate. 5'-Phosphoribosylglycinamide + 5,10-Methenyltetrahydrofolate + H2O <=> 5'-Phosphoribosyl-N-formylglycinamide + Tetrahydrofolate (R04326, EC 2.1.2.2). Catalysed by phosphoribosylglycinamide formyltransferase 1: MSTO_23830, purN.
Folate <=> Tetrahydrofolate. Tetrahydrofolate + 2 NADP+ <=> Folate + 2 NADPH + 2 H+ (R00940, EC 1.5.1.3). Catalysed by dihydrofolate reductase: folA.
Dihydrofolate <=> Folate. Dihydrofolate + NADP+ <=> Folate + NADPH + H+ (R02236, EC 1.5.1.3). Catalysed by dihydrofolate reductase: folA.
L-Methionine <=> Methanethiol. O-Acetyl-L-homoserine + Methanethiol <=> L-Methionine + Acetate (R00651, EC 2.5.1.49). Catalysed by O-acetylhomoserine (thiol)-lyase: metC (MSTO_26910).
Thiosulfate <=> Sulfite. Thiosulfate + Cyanide ion <=> Sulfite + Thiocyanate (R01931, EC 2.8.1.1). Catalysed by thiosulfate/3-mercaptopyruvate sulfurtransferase: sseB, sseA, MSTO_46500.
Adenylyl sulfate <=> P1,P4-Bis(5'-adenosyl)tetraphosphate. Adenylyl sulfate + ATP <=> Sulfate + P1,P4-Bis(5'-adenosyl)tetraphosphate (R01618, EC 2.7.7.53). Catalysed by ATP adenylyltransferase: MSTO_14500.
AMP <=> Adenosine. ATP + Adenosine <=> ADP + AMP (R00185, EC 2.7.1.20). Catalysed by adenosine kinase: adoK (MSTO_01940).
Adenosine <=> Adenine. Adenosine + H2O <=> Adenine + D-Ribose (R01245, EC 3.2.2.1). Catalysed by purine nucleosidase: MSTO_27270.
Adenosine <=> Adenine. Adenosine + Orthophosphate <=> Adenine + alpha-D-Ribose 1-phosphate (R01561, EC 2.4.2.1). Catalysed by purine-nucleoside phosphorylase: punA; purine-nucleoside/S-methyl-5'-thioadenosine phosphorylase / adenosine deaminase: MSTO_02520.
AMP <=> Adenine. AMP + Diphosphate <=> Adenine + 5-Phospho-alpha-D-ribose 1-diphosphate (R00190, EC 2.4.2.7). Catalysed by adenine phosphoribosyltransferase: apt (MSTO_14200).
P1,P4-Bis(5'-adenosyl)tetraphosphate <=> ADP. ADP + ATP <=> Orthophosphate + P1,P4-Bis(5'-adenosyl)tetraphosphate (R00126, EC 2.7.7.53). Catalysed by ATP adenylyltransferase: MSTO_14500.
ATP <=> AMP. ATP + H2O <=> AMP + Diphosphate (R00087, EC 3.6.1.9). Catalysed by nucleoside triphosphate diphosphatase: MSTO_50730.
ATP <=> 3',5'-Cyclic AMP. ATP <=> 3',5'-Cyclic AMP + Diphosphate (R00089, EC 4.6.1.1). Catalysed by adenylate cyclase: cya, cyaO, MSTO_43830, MSTO_53380.
dATP <=> dADP. dATP + Pyruvate <=> dADP + Phosphoenolpyruvate (R01138, EC 2.7.1.40). Catalysed by pyruvate kinase: pykA, pyk.
dADP <=> dAMP. ATP + dAMP <=> ADP + dADP (R01547, EC 2.7.4.3). Catalysed by adenylate kinase: adk.
Deoxyadenosine <=> Deoxyinosine. Deoxyadenosine + H2O <=> Deoxyinosine + Ammonia (R02556, EC 3.5.4.4). Catalysed by adenosine deaminase: add.
Deoxyadenosine <=> Adenine. Deoxyadenosine + Orthophosphate <=> Adenine + 2-Deoxy-D-ribose 1-phosphate (R02557, EC 2.4.2.1). Catalysed by purine-nucleoside phosphorylase: punA.
Methanesulfonic acid <=> Sulfite. Methanesulfonic acid + NADH + H+ + Oxygen <=> Formaldehyde + NAD+ + Sulfite + H2O (R09513, EC 1.14.13.111). Catalysed by toluene monooxygenase system ferredoxin subunit: MSTO_08240.
Methanesulfonic acid <=> Sulfite. Methanesulfonic acid + Reduced FMN + Oxygen <=> FMN + Sulfite + H2O + Formaldehyde (R10206, EC 1.14.14.34, 1.14.14.5). Catalysed by alkanesulfonate monooxygenase: MSTO_31210, MSTO_38260, MSTO_38270.
Methanethiol <=> Dimethyl sulfide. S-Adenosyl-L-methionine + Methanethiol <=> S-Adenosyl-L-homocysteine + Dimethyl sulfide (R11546, EC 2.1.1.334). Catalysed by methanethiol S-methyltransferase: MSTO_25450.
Cob(I)yrinate a,c diamide <=> Adenosyl cobyrinate a,c diamide. Cob(I)yrinate a,c diamide + ATP <=> Adenosyl cobyrinate a,c diamide + Triphosphate (R05220, EC 2.5.1.17). Catalysed by cob(I)alamin adenosyltransferase: MSTO_54330; cob(I)alamin adenosyltransferase: cobO.
1-(5'-Phosphoribosyl)-5-amino-4-imidazolecarboxamide <=> 5-Amino-4-imidazolecarboxyamide. 1-(5'-Phosphoribosyl)-5-amino-4-imidazolecarboxamide + Diphosphate <=> 5-Amino-4-imidazolecarboxyamide + 5-Phospho-alpha-D-ribose 1-diphosphate (R04378, EC 2.4.2.7). Catalysed by adenine phosphoribosyltransferase: apt.
Inosine <=> Hypoxanthine. Inosine + H2O <=> Hypoxanthine + D-Ribose (R01770, EC 3.2.2.1). Catalysed by purine nucleosidase: MSTO_27270.
Hypoxanthine <=> Deoxyinosine. Deoxyinosine + Orthophosphate <=> Hypoxanthine + 2-Deoxy-D-ribose 1-phosphate (R02748, EC 2.4.2.1). Catalysed by purine-nucleoside phosphorylase: punA.
IMP <=> Hypoxanthine. IMP + Diphosphate <=> Hypoxanthine + 5-Phospho-alpha-D-ribose 1-diphosphate (R01132, EC 2.4.2.8). Catalysed by hypoxanthine phosphoribosyltransferase: hpt.
IMP <=> GMP. IMP + Ammonia + NADP+ <=> GMP + NADPH + H+ (R01134, EC 1.7.1.7). Catalysed by GMP reductase: MSTO_07490.
Dimethylallyl diphosphate <=> tRNA containing 6-isopentenyladenosine. Dimethylallyl diphosphate + tRNA adenine <=> Diphosphate + tRNA containing 6-isopentenyladenosine (R01122, EC 2.5.1.75). Catalysed by tRNA dimethylallyltransferase: miaA (MSTO_15960).
3-Methyl-2-oxobutanoic acid <=> L-Valine. L-Valine + Pyruvate <=> 3-Methyl-2-oxobutanoic acid + L-Alanine (R01215, EC 2.6.1.66). Catalysed by alanine-synthesizing transaminase: MSTO_33510.
3-Methyl-2-oxobutanoic acid <=> [Dihydrolipoyllysine-residue (2-methylpropanoyl)transferase] S-(2-methylpropanoyl)dihydrolipoyllysine. 3-Methyl-2-oxobutanoic acid + Enzyme N6-(lipoyl)lysine <=> [Dihydrolipoyllysine-residue (2-methylpropanoyl)transferase] S-(2-methylpropanoyl)dihydrolipoyllysine + CO2 (R01701, EC 1.2.4.4). Catalysed by 2-oxoisovalerate dehydrogenase E1 component: bkdA.
2-Oxobutanoate <=> Propanoyl-CoA. 2 Oxidized ferredoxin + 2-Oxobutanoate + CoA <=> 2 Reduced ferredoxin + Propanoyl-CoA + CO2 + 2 H+ (R01199, EC 1.2.7.1). Catalysed by pyruvate ferredoxin oxidoreductase gamma subunit: MSTO_36520.
2-Oxobutanoate <=> 2-(alpha-Hydroxypropyl)thiamine diphosphate. 2-Oxobutanoate + Thiamin diphosphate <=> 2-(alpha-Hydroxypropyl)thiamine diphosphate + CO2 (R10996, EC 1.2.4.4). Catalysed by 2-oxoisovalerate dehydrogenase E1 component: bkdA.
2-(alpha-Hydroxypropyl)thiamine diphosphate <=> Enzyme N6-(S-propyldihydrolipoyl)lysine. 2-(alpha-Hydroxypropyl)thiamine diphosphate + Enzyme N6-(lipoyl)lysine <=> Enzyme N6-(S-propyldihydrolipoyl)lysine + Thiamin diphosphate (R10997, EC 1.2.4.4). Catalysed by 2-oxoisovalerate dehydrogenase E1 component: bkdA.
(S)-3-Methyl-2-oxopentanoic acid <=> [Dihydrolipoyllysine-residue (2-methylpropanoyl)transferase] S-(2-methylbutanoyl)dihydrolipoyllysine. (S)-3-Methyl-2-oxopentanoic acid + Enzyme N6-(lipoyl)lysine <=> [Dihydrolipoyllysine-residue (2-methylpropanoyl)transferase] S-(2-methylbutanoyl)dihydrolipoyllysine + CO2 (R04225, EC 1.2.4.4). Catalysed by 2-oxoisovalerate dehydrogenase E1 component: bkdA.
D-Fructose <=> D-Fructose 6-phosphate. ATP + D-Fructose <=> ADP + D-Fructose 6-phosphate (R00760, EC 2.7.1.4). Catalysed by fructokinase: MSTO_49380.
D-Fructose 1-phosphate <=> Glycerone phosphate. D-Fructose 1-phosphate <=> Glycerone phosphate + D-Glyceraldehyde (R02568, EC 4.1.2.13). Catalysed by fructose-bisphosphate aldolase, class I: fbaB, MSTO_38160; fructose-bisphosphate aldolase, class II: fba.
alpha-D-Glucose <=> beta-D-Glucose (R01602, EC 5.1.3.3). Catalysed by aldose 1-epimerase: MSTO_21380, MSTO_33210.
beta-D-Glucose <=> beta-D-Glucose 6-phosphate. ATP + beta-D-Glucose <=> ADP + beta-D-Glucose 6-phosphate (R01600, EC 2.7.1.2). Catalysed by glucokinase: MSTO_29840.
beta-D-Glucose <=> beta-D-Glucose 6-phosphate. Polyphosphate + beta-D-Glucose <=> Polyphosphate + beta-D-Glucose 6-phosphate (R02187, EC 2.7.1.63). Catalysed by polyphosphate glucokinase: ppgK.
CTP <=> CMP. CTP + H2O <=> CMP + Diphosphate (R00515, EC 3.6.1.9, 3.6.1.-). Catalysed by nucleoside triphosphate diphosphatase: MSTO_50730; nucleoside triphosphate pyrophosphatase: MSTO_26100.
Cytidine <=> Uridine. Cytidine + H2O <=> Uridine + Ammonia (R01878, EC 3.5.4.5). Catalysed by cytidine deaminase: cdd (MSTO_26600).
CDP <=> CMP. ATP + CMP <=> ADP + CDP (R00512, EC 2.7.4.25). Catalysed by CMP/dCMP kinase: cmk (MSTO_09850).
dCTP <=> dUTP. dCTP + H2O <=> dUTP + Ammonia (R02325, EC 3.5.4.13). Catalysed by dCTP deaminase: dcd (MSTO_33600).
dUDP <=> dUMP. ATP + dUMP <=> ADP + dUDP (R02098, EC 2.7.4.9). Catalysed by dTMP kinase: tmk.
D-Proline <=> 1-Pyrroline-2-carboxylate. D-Proline + Oxygen <=> 1-Pyrroline-2-carboxylate + Hydrogen peroxide (R02894, EC 1.4.3.3). Catalysed by D-amino-acid oxidase: aao, MSTO_11030.
L-Serine <=> Dehydroalanine. L-Serine <=> Dehydroalanine + H2O (R00590, EC 4.3.1.17). Catalysed by L-serine dehydratase: sdaA.
L-Serine <=> L-Cysteine. L-Serine + Hydrogen sulfide <=> L-Cysteine + H2O (R00891, EC 4.2.1.22). Catalysed by cystathionine beta-synthase: cbs.
L-Serine <=> 5,10-Methylenetetrahydromethanopterin. L-Serine + 5,6,7,8-Tetrahydromethanopterin <=> 5,10-Methylenetetrahydromethanopterin + Glycine + H2O (R09099, EC 2.1.2.1). Catalysed by glycine hydroxymethyltransferase: glyA, glyA1.
D-Glycerate <=> 2-Hydroxy-3-oxopropanoate. D-Glycerate + NAD+ <=> 2-Hydroxy-3-oxopropanoate + NADH + H+ (R01745, EC 1.1.1.60). Catalysed by 2-hydroxy-3-oxopropionate reductase: MSTO_16790, MSTO_47590.
D-Glycerate <=> 2-Hydroxy-3-oxopropanoate. D-Glycerate + NADP+ <=> 2-Hydroxy-3-oxopropanoate + NADPH + H+ (R01747, EC 1.1.1.60). Catalysed by 2-hydroxy-3-oxopropionate reductase: MSTO_16790, MSTO_47590.
Chitobiose <=> N-Acetyl-D-glucosamine. Chitobiose + H2O <=> 2 N-Acetyl-D-glucosamine (R00022, EC 3.2.1.52). Catalysed by beta-N-acetylhexosaminidase: MSTO_34580.
Uroporphyrinogen I <=> Coproporphyrinogen I. Uroporphyrinogen I <=> Coproporphyrinogen I + 4 CO2 (R04972, EC 4.1.1.37). Catalysed by uroporphyrinogen decarboxylase: hemE.
Protoporphyrin <=> Magnesium protoporphyrin. ATP + Protoporphyrin + Magnesium cation + H2O <=> ADP + Orthophosphate + Magnesium protoporphyrin + 2 H+ (R03877, EC 6.6.1.1). Catalysed by magnesium chelatase subunit D: MSTO_17150; magnesium chelatase subunit I: MSTO_49670.
Heme <=> Heme O. Heme + H2O + trans,trans-Farnesyl diphosphate <=> Heme O + Diphosphate (R07411, EC 2.5.1.141). Catalysed by heme o synthase: ctaB (MSTO_12580).
Heme O <=> Heme A. Heme O + H2O + 2 Acceptor <=> Heme A + 2 Reduced acceptor (R07412, EC 1.17.99.9). Catalysed by heme a synthase: MSTO_12540.
Heme <=> Biliverdin. Heme + 6 Reduced ferredoxin + 3 Oxygen + 6 H+ <=> Biliverdin + Fe2+ + CO + 6 Oxidized ferredoxin + 3 H2O (R11579, EC 1.14.15.20). Catalysed by heme oxygenase (biliverdin-producing, ferredoxin): MSTO_09610.
Hydroxyproline <=> L-1-Pyrroline-3-hydroxy-5-carboxylate. Hydroxyproline + NAD+ <=> L-1-Pyrroline-3-hydroxy-5-carboxylate + NADH + H+ (R03291, EC 1.5.1.2). Catalysed by pyrroline-5-carboxylate reductase: proC.
Hydroxyproline <=> L-1-Pyrroline-3-hydroxy-5-carboxylate. Hydroxyproline + NADP+ <=> L-1-Pyrroline-3-hydroxy-5-carboxylate + NADPH + H+ (R03293, EC 1.5.1.2). Catalysed by pyrroline-5-carboxylate reductase: proC.
alpha-D-Ribose 1-phosphate <=> D-Ribose 5-phosphate (R01057, EC 5.4.2.2). Catalysed by phosphoglucomutase: pgmA.
UMP <=> UTP. UTP + H2O <=> UMP + Diphosphate (R00662, EC 3.6.1.9, 3.6.1.-). Catalysed by nucleoside triphosphate diphosphatase: MSTO_50730; nucleoside triphosphate pyrophosphatase: MSTO_26100.
UMP <=> Uracil. UMP + Diphosphate <=> Uracil + 5-Phospho-alpha-D-ribose 1-diphosphate (R00966, EC 2.4.2.9). Catalysed by pyrimidine operon attenuation protein / uracil phosphoribosyltransferase: pyrR (MSTO_13180).
Thiamin diphosphate <=> Thiamin monophosphate. Thiamin diphosphate + H2O <=> Thiamin monophosphate + Orthophosphate (R00615, EC 3.6.1.-). Catalysed by ribosome biogenesis GTPase / thiamine phosphate phosphatase: MSTO_25300.
Thiamin diphosphate <=> Thiamin triphosphate. Thiamin diphosphate + ADP <=> Thiamin triphosphate + AMP (R11319, EC 2.7.4.3). Catalysed by adenylate kinase: adk.
Inositol 1-phosphate <=> myo-Inositol. Inositol 1-phosphate + H2O <=> myo-Inositol + Orthophosphate (R01185, EC 3.1.3.25). Catalysed by myo-inositol-1(or 4)-monophosphatase: impA, suhB.
1-Phosphatidyl-D-myo-inositol <=> Phosphatidyl-myo-inositol monomannoside. GDP-D-mannose + 1-Phosphatidyl-D-myo-inositol <=> GDP + Phosphatidyl-myo-inositol monomannoside (R12038, EC 2.4.1.345). Catalysed by phosphatidyl-myo-inositol alpha-mannosyltransferase: pimA (MSTO_14470).
Phosphatidyl-myo-inositol monomannoside <=> Triacylated phosphatidyl-myo-inositol monomannoside. Acyl-CoA + Phosphatidyl-myo-inositol monomannoside <=> CoA + Triacylated phosphatidyl-myo-inositol monomannoside (R12039, EC 2.3.1.265). Catalysed by phosphatidylinositol dimannoside acyltransferase: MSTO_14480.
Triacylated phosphatidyl-myo-inositol monomannoside <=> Triacylated phosphatidyl-myo-inositol dimannoside. GDP-D-mannose + Triacylated phosphatidyl-myo-inositol monomannoside <=> GDP + Triacylated phosphatidyl-myo-inositol dimannoside (R12041, EC 2.4.1.346). Catalysed by phosphatidyl-myo-inositol dimannoside synthase: MSTO_02110.
Triacylated phosphatidyl-myo-inositol dimannoside <=> Triacylated phosphatidyl-myo-inositol trimannoside. GDP-D-mannose + Triacylated phosphatidyl-myo-inositol dimannoside <=> GDP + Triacylated phosphatidyl-myo-inositol trimannoside (R11994, EC 2.4.1.-). Catalysed by alpha-1,6-mannosyltransferase: MSTO_00500.
Phosphatidyl-myo-inositol monomannoside <=> Phosphatidyl-myo-inositol dimannoside. GDP-D-mannose + Phosphatidyl-myo-inositol monomannoside <=> GDP + Phosphatidyl-myo-inositol dimannoside (R12040, EC 2.4.1.346). Catalysed by phosphatidyl-myo-inositol dimannoside synthase: MSTO_02110.
Phosphatidyl-myo-inositol dimannoside <=> Triacylated phosphatidyl-myo-inositol dimannoside. Acyl-CoA + Phosphatidyl-myo-inositol dimannoside <=> CoA + Triacylated phosphatidyl-myo-inositol dimannoside (R12042, EC 2.3.1.265). Catalysed by phosphatidylinositol dimannoside acyltransferase: MSTO_14480.
Links Menaquinol and Menaquinone. 2 Menaquinol + Oxygen + n H+ <=> 2 Menaquinone + 2 H2O + n H+ (R09492, EC 7.1.1.5). Catalysed by cytochrome aa3-600 menaquinol oxidase subunit IV: MSTO_44020.
Menaquinone <=> Menaquinol. Menaquinone + H+ + NADH <=> Menaquinol + NAD+ (R02964, EC 1.6.5.2). Catalysed by NAD(P)H dehydrogenase (quinone): wrbA (MSTO_18950); NAD(P)H dehydrogenase (quinone): MSTO_27350.
2-Polyprenyl-6-methoxy-1,4-benzoquinone <=> 2-Polyprenyl-3-methyl-6-methoxy-1,4-benzoquinone. 2-Polyprenyl-6-methoxy-1,4-benzoquinone + S-Adenosyl-L-methionine <=> 2-Polyprenyl-3-methyl-6-methoxy-1,4-benzoquinone + S-Adenosyl-L-homocysteine (R08774). Catalysed by demethylmenaquinone methyltransferase / 2-methoxy-6-polyprenyl-1,4-benzoquinol methylase: menG.
Links Ubiquinol and Ubiquinone. 2 Ubiquinol + Oxygen + 4 H+ <=> 2 Ubiquinone + 2 H2O + 4 H+ (R11325, EC 7.1.1.7). Catalysed by cytochrome bd ubiquinol oxidase subunit I: cydA (MSTO_10850); cytochrome bd ubiquinol oxidase subunit II: cydB (MSTO_10860).
L-Homocysteine <=> L-Methionine. S-Methyl-L-methionine + L-Homocysteine <=> 2 L-Methionine (R11063, EC 2.1.1.10). Catalysed by homocysteine S-methyltransferase: mmuM (MSTO_56420).
meso-2,6-Diaminoheptanedioate <=> UDP-N-acetylmuramoyl-L-alanyl-gamma-D-glutamyl-meso-2,6-diaminopimelate. ATP + UDP-N-acetylmuramoyl-L-alanyl-D-glutamate + meso-2,6-Diaminoheptanedioate <=> ADP + Orthophosphate + UDP-N-acetylmuramoyl-L-alanyl-gamma-D-glutamyl-meso-2,6-diaminopimelate (R02788, EC 6.3.2.13). Catalysed by UDP-N-acetylmuramoyl-L-alanyl-D-glutamate--2,6-diaminopimelate ligase: murE (MSTO_02430).
UDP-N-acetylmuramoyl-L-alanyl-gamma-D-glutamyl-meso-2,6-diaminopimelate <=> UDP-N-acetylmuramoyl-L-alanyl-D-glutamyl-6-carboxy-L-lysyl-D-alanyl-D-alanine. ATP + UDP-N-acetylmuramoyl-L-alanyl-gamma-D-glutamyl-meso-2,6-diaminopimelate + D-Alanyl-D-alanine <=> ADP + Orthophosphate + UDP-N-acetylmuramoyl-L-alanyl-D-glutamyl-6-carboxy-L-lysyl-D-alanyl-D-alanine (R04617, EC 6.3.2.10). Catalysed by UDP-N-acetylmuramoyl-tripeptide--D-alanyl-D-alanine ligase: murF (MSTO_02440).
